GEM_coregene_L_jensenii_in_MRS (Wannesvb/2025_GEMS_syncom_vagina): Cysteine Metabolism
Organism: Lactobacillus jensenii
3 reactions and 3 genes.
The model file names no subsystems; reactions are grouped by the subsystem or pathway that their identifiers have in BiGG, VMH, KEGG or MetaCyc, so a group may be only a fragment of its pathway.

1. Alanyl aminopeptidase (cys-gly) (AMPTASECG), EC 3.4.11.1, 3.4.11.2, 3.4.11.23, 3.4.13.-, 3.4.13.18
   Cys Gly + H2O => L-Cysteine + Glycine  (cytosol)
   Genes: GCF_021494985_1_ASM2149498v1_protein_faa_WP_006585036_1 or GCF_027155915_1_ASM2715591v1_protein_faa_WP_006585585_1 or GCF_030226565_1_ASM3022656v1_protein_faa_WP_006584926_1

2. Serine O-acetyltransferase (SERAT), EC 2.3.1.30
   Acetyl-CoA + L-Serine <=> O-Acetyl-L-serine + CoA  (cytosol)

3. Cysteine synthase  Thiosulfate (AHSERL4), EC 2.5.1.47, 2.5.1.49, 4.2.99.8
   O-Acetyl-L-serine + Reduced thioredoxin + Thiosulfate => Acetate + L-Cysteine + H+ + Sulfite + Oxidized thioredoxin  (cytosol)